Degradation of aromatic compounds - Salinivibrio costicola
KEGG pathway scot01220
Organism: Salinivibrio costicola (Prokaryotes > Bacteria > other Gammaproteobacteria > Salinivibrio)
Projected from a reference pathway through KEGG orthologs, so not all of it need apply to this organism.
Class: Pathway map

Reactions
- Acetaldehyde => Acetyl-CoA. Acetaldehyde + CoA + NAD+ <=> Acetyl-CoA + NADH + H+ (R00228, EC 1.2.1.10). Catalysed by acetaldehyde dehydrogenase / alcohol dehydrogenase: adhE (HBA18_09310).
- 5-Carboxymethyl-2-hydroxymuconate <=> 5-Carboxy-2-oxohept-3-enedioate (R04379, EC 5.3.3.10). Catalysed by 5-carboxymethyl-2-hydroxymuconate isomerase: HBA18_00940.
- Phenol => 4-Hydroxybenzoate. 4-Hydroxybenzoate <=> Phenol + CO2 (R01238, EC 4.1.1.61). Catalysed by flavin prenyltransferase: HBA18_11935.
- 1-Hydroxymethylnaphthalene => 1-Naphthaldehyde. 1-Hydroxymethylnaphthalene + NAD+ <=> 1-Naphthaldehyde + NADH + H+ (R06917, EC 1.1.1.1). Catalysed by S-(hydroxymethyl)glutathione dehydrogenase / alcohol dehydrogenase: HBA18_14850; acetaldehyde dehydrogenase / alcohol dehydrogenase: adhE; alcohol dehydrogenase: yiaY (HBA18_15295).
- (2-Naphthyl)methanol => 2-Naphthaldehyde. (2-Naphthyl)methanol + NAD+ <=> 2-Naphthaldehyde + NADH + H+ (R06927, EC 1.1.1.1). Catalysed by S-(hydroxymethyl)glutathione dehydrogenase / alcohol dehydrogenase: HBA18_14850; acetaldehyde dehydrogenase / alcohol dehydrogenase: adhE; alcohol dehydrogenase: yiaY.
